One subsystem of Path2Models BMID000000140461, a genome-scale metabolic model of Kangiella koreensis (strain DSM 16069 / KCTC 12182 / SW-125): 16 reactions and 16 genes.
The model assigns no subsystems; reactions are grouped by the KEGG pathway of their KEGG reaction, so a group may be only a fragment of its pathway. Arrows are two-way because the pipeline did not curate directions.

reaction | equation | compartment | EC | gene rule | PMID
L-aspartate:oxygen oxidoreductase | H(+) + hydrogen peroxide + Iminoaspartate <=> dioxygen + L-aspartate(1-) | intracellular | 1.4.3.16 | Kkor_0746 or MetaCyc_GHCO_762_MONOMER | -
L-aspartate:NADP+ oxidoreductase (deaminating) | H(+) + H(+) + Iminoaspartate + NADPH <=> L-aspartate(1-) + NADP(+) | intracellular | 1.4.1.21 | Kkor_0746 | -
L-aspartate:NAD+ oxidoreductase (deaminating) | H(+) + H(+) + NADH(2-) + Iminoaspartate <=> L-aspartate(1-) + NAD(+) | intracellular | 1.4.1.21 | Kkor_0746 | -
Deamido-NAD+:L-glutamine amido-ligase (AMP-forming) | H2O + ATP + deamido-NAD(2-) + L-glutamine zwitterion <=> H(+) + diphosphate(3-) + AMP + NAD(+) + L-glutamate | intracellular | 6.3.1.5, 6.3.5.1 | Kkor_1079 or MetaCyc_GHCO_1100_MONOMER | -
NAD+ phosphohydrolase | H2O + NAD(+) <=> 2 H(+) + AMP + beta-nicotinamide D-ribonucleotide | intracellular | 3.6.1.22, 3.6.1.9, 6.5.1.2 | Kkor_1998 | -
ATP:nicotinamide-nucleotide adenylyltransferase | H(+) + ATP + beta-nicotinamide D-ribonucleotide <=> diphosphate(3-) + NAD(+) | intracellular | 2.7.7.1, 2.7.7.18 | Kkor_0326 | -
ATP:NAD+ 2'-phosphotransferase | H(+) + NADP(+) + ADP <=> ATP + NAD(+) | intracellular | 2.7.1.23 | Kkor_2409 or MetaCyc_GHCO_978_MONOMER or MetaCyc_GHCO_2459_MONOMER | -
deamido-NAD+:ammonia ligase (AMP-forming) | H(+) + diphosphate(3-) + AMP + NAD(+) <=> NH4(+) + ATP + deamido-NAD(2-) | intracellular | 6.3.1.5, 6.3.5.1 | Kkor_1079 | -
Deamino-NAD+ nucleotidohydrolase | H2O + deamido-NAD(2-) <=> 2 H(+) + AMP + nicotinate beta-D-ribonucleotide | intracellular | 3.6.1.22, 3.6.1.9 | Kkor_1998 | -
Nicotinate-nucleotide:pyrophosphate phosphoribosyltransferase (carboxylating) | 2 H(+) + 5-phosphoribosyl diphosphate + quinolinate(2-) <=> diphosphate(3-) + CO(2) + nicotinate beta-D-ribonucleotide | intracellular | 2.4.2.19 | Kkor_0702 or MetaCyc_GHCO_717_MONOMER | -
Nicotinate D-ribonucleotide phosphohydrolase | nicotinate beta-D-ribonucleotide + H2O <=> beta-D-ribosylnicotinate + phosphate | intracellular | 3.1.3.5 | Kkor_0863 or Kkor_0991 | -
ATP:nicotinamide-nucleotide adenylyltransferase | H(+) + nicotinate beta-D-ribonucleotide + ATP <=> diphosphate(3-) + deamido-NAD(2-) | intracellular | 2.7.7.1, 2.7.7.18 | Kkor_0326 | -
NADPH:NAD+ oxidoreductase | NADPH + NAD(+) <=> NADH(2-) + NADP(+) | intracellular | 1.6.1.1, 1.6.1.2 | Kkor_2409 | -
NADP+ 2'-phosphohydrolase | H2O + NADP(+) <=> NAD(+) + phosphate | intracellular | 3.1.3.- | - | -
Nicotinamide ribonucleotide phosphohydrolase | H2O + beta-nicotinamide D-ribonucleotide <=> beta-nicotinamide D-riboside + phosphate | intracellular | 3.1.3.5 | Kkor_0863 or Kkor_0991 or MetaCyc_GHCO_62_MONOMER or MetaCyc_GHCO_1012_MONOMER | -
glycerone phosphate:iminosuccinate alkyltransferase (cyclizing) | Iminoaspartate + glycerone phosphate <=> 2 H2O + quinolinate(2-) + phosphate | intracellular | 2.5.1.72 | Kkor_1618 | -

Genes: Kkor_1998, Kkor_0746, MetaCyc_GHCO_762_MONOMER, Kkor_1618, Kkor_0702, MetaCyc_GHCO_717_MONOMER, Kkor_0863, Kkor_0991, Kkor_0326, Kkor_1079, MetaCyc_GHCO_1100_MONOMER, MetaCyc_GHCO_62_MONOMER, MetaCyc_GHCO_1012_MONOMER, Kkor_2409, MetaCyc_GHCO_978_MONOMER, MetaCyc_GHCO_2459_MONOMER

Subsystem: Nicotinate and nicotinamide metabolism